Pathway: Metabolic pathways - Streptomyces niveus (part 8 of 8)
KEGG pathway snw01100
Organism: Streptomyces niveus (Prokaryotes > Bacteria > Actinomycetota > Streptomyces)
Derived from the reference map by orthology, which does not show that the pathway is active here.

Further reactions
R-S-Cysteinylglycine <=> S-Substituted L-cysteine. R-S-Cysteinylglycine + H2O <=> S-Substituted L-cysteine + Glycine (R04951, EC 3.4.11.1, 3.4.11.2). Catalysed by leucyl aminopeptidase: BBN63_25725; aminopeptidase N: BBN63_23335, BBN63_23360, BBN63_26550.
Glutathione disulfide <=> Glutathione. Hydrogen peroxide + 2 Glutathione <=> Glutathione disulfide + 2 H2O (R00274, EC 1.11.1.9). Catalysed by glutathione peroxidase: BBN63_30710.
L-Fuculose 1-phosphate <=> Glycerone phosphate. L-Fuculose 1-phosphate <=> Glycerone phosphate + (S)-Lactaldehyde (R02262, EC 4.1.2.17). Catalysed by L-fuculose-phosphate aldolase: BBN63_27265.
L-Fucose <=> L-Fucono-1,5-lactone. L-Fucose + NAD+ <=> L-Fucono-1,5-lactone + NADH + H+ (R08926, EC 1.1.1.122). Catalysed by D-threo-aldose 1-dehydrogenase: BBN63_01000, BBN63_03605.
L-Fucono-1,5-lactone <=> L-Fuconate. L-Fucono-1,5-lactone + H2O <=> L-Fuconate (R10689, EC 3.1.1.120). Catalysed by L-fucono-1,5-lactonase: BBN63_03600.
Nitroalkane <=> Nitrite. Ethylnitronate + Oxygen + Reduced FMN <=> Acetaldehyde + Nitrite + FMN + H2O (R00025, EC 1.13.12.16). Catalysed by nitronate monooxygenase: BBN63_23935.
Peptide <=> L-Proline. Peptide + H2O <=> L-Proline + Peptide (R00135, EC 3.4.11.5). Catalysed by proline iminopeptidase: BBN63_19315.
4-Carboxy-4-hydroxy-2-oxoadipate <=> Oxaloacetate. 4-Carboxy-4-hydroxy-2-oxoadipate <=> Oxaloacetate + Pyruvate (R00350, EC 4.1.3.17). Catalysed by 4-hydroxy-4-methyl-2-oxoglutarate aldolase: BBN63_16210.
4-Hydroxy-2-oxoglutarate <=> Glyoxylate. 4-Hydroxy-2-oxoglutarate <=> Pyruvate + Glyoxylate (R00470, EC 4.1.3.42). Catalysed by 2-dehydro-3-deoxyphosphogluconate aldolase / (4S)-4-hydroxy-2-oxoglutarate aldolase: BBN63_04735, BBN63_24845.
L-Asparagine <=> L-Aspartate. ATP + L-Aspartate + L-Glutamine + H2O <=> AMP + Diphosphate + L-Asparagine + L-Glutamate (R00578, EC 6.3.5.4). Catalysed by asparagine synthase (glutamine-hydrolysing): BBN63_17625.
ITP <=> IMP. ITP + H2O <=> IMP + Diphosphate (R00720, EC 3.6.1.66). Catalysed by XTP/dITP diphosphohydrolase: BBN63_22305.
ITP <=> IDP. ATP + IDP <=> ADP + ITP (R00722, EC 2.7.4.6). Catalysed by nucleoside-diphosphate kinase: BBN63_23545.
Ethanol <=> Acetaldehyde. Ethanol + NADP+ <=> Acetaldehyde + NADPH + H+ (R00746, EC 1.1.1.2). Catalysed by alcohol dehydrogenase (NADP+): BBN63_07120, BBN63_32060, BBN63_32185.
Ethanol <=> Acetaldehyde. Ethanol + NAD+ <=> Acetaldehyde + NADH + H+ (R00754, EC 1.1.1.1). Catalysed by S-(hydroxymethyl)glutathione dehydrogenase / alcohol dehydrogenase: BBN63_28015; alcohol dehydrogenase, propanol-preferring: BBN63_25565.
Dolichyl phosphate D-mannose <=> GDP-mannose + Dolichyl phosphate. GDP-mannose + Dolichyl phosphate <=> GDP + Dolichyl phosphate D-mannose (R01009, EC 2.4.1.83). Catalysed by dolichol-phosphate mannosyltransferase: BBN63_29635.
D-Ribose <=> D-Ribose 5-phosphate. ATP + D-Ribose <=> ADP + D-Ribose 5-phosphate (R01051, EC 2.7.1.15). Catalysed by ribokinase: BBN63_26450, BBN63_33780.
5-Methylcytosine <=> Thymine. 5-Methylcytosine + H2O <=> Thymine + Ammonia (R01411, EC 3.5.4.1). Catalysed by cytosine/creatinine deaminase: BBN63_13195.
1,4-beta-D-Xylan <=> D-Xylose. D-Xylose + 1,4-beta-D-Xylan <=> 1,4-beta-D-Xylan + H2O (R01433, EC 3.2.1.37). Catalysed by xylan 1,4-beta-xylosidase: BBN63_11220.
D-Xylose <=> D-Xylulose (R01432, EC 5.3.1.5). Catalysed by xylose isomerase: BBN63_04795.
D-Xylose <=> Xylitol. Xylitol + Oxygen <=> D-Xylose + Hydrogen peroxide (R07152, EC 1.1.3.41). Catalysed by alditol oxidase: BBN63_04915.
Cob(I)alamin <=> Cobamide coenzyme. ATP + Cob(I)alamin <=> Triphosphate + Cobamide coenzyme (R01492, EC 2.5.1.17). Catalysed by cob(I)alamin adenosyltransferase: BBN63_09965; cob(I)alamin adenosyltransferase: BBN63_27230.
Deoxycytidine <=> dCMP. dCMP + H2O <=> Deoxycytidine + Orthophosphate (R01664, EC 3.1.3.5). Catalysed by 5'-nucleotidase: BBN63_18370; 5'-nucleotidase: BBN63_22555.
Pyridoxal <=> Pyridoxine. Pyridoxine + NADP+ <=> Pyridoxal + NADPH + H+ (R01708, EC 1.1.1.65). Catalysed by pyridoxine 4-dehydrogenase: BBN63_07230, BBN63_31165.
Pyridoxal <=> Pyridoxamine. Pyridoxamine + H2O + Oxygen <=> Pyridoxal + Ammonia + Hydrogen peroxide (R01710, EC 1.4.3.5). Catalysed by pyridoxamine 5'-phosphate oxidase: BBN63_19450, BBN63_19580.
Pyridoxal <=> Pyridoxine. Pyridoxine + Oxygen <=> Pyridoxal + Hydrogen peroxide (R01711, EC 1.4.3.5). Catalysed by pyridoxamine 5'-phosphate oxidase: BBN63_19450, BBN63_19580.
(R)-S-Lactoylglutathione <=> (R)-Lactate. (R)-S-Lactoylglutathione + H2O <=> Glutathione + (R)-Lactate (R01736, EC 3.1.2.6). Catalysed by hydroxyacylglutathione hydrolase: BBN63_29190.
O-Acetyl-L-homoserine <=> L-Homocysteine. O-Acetyl-L-homoserine + Thiosulfate + Thioredoxin + H+ <=> L-Homocysteine + Sulfite + Thioredoxin disulfide + Acetate (R02026). Catalysed by cystathionine gamma-synthase: BBN63_11770.
Imidazole-4-acetaldehyde <=> Imidazole-4-acetate. Imidazole-4-acetaldehyde + NAD+ + H2O <=> Imidazole-4-acetate + NADH + H+ (R04065, EC 1.2.1.3). Catalysed by aldehyde dehydrogenase (NAD+): BBN63_11915, BBN63_14320, BBN63_28010, BBN63_32105, BBN63_32140, BBN63_32180.
Mannitol <=> D-Mannitol 1-phosphate. D-Mannitol 1-phosphate + H2O <=> Mannitol + Orthophosphate (R02167, EC 3.1.3.22). Catalysed by mannitol-1-/sugar-/sorbitol-6-phosphatase: BBN63_24660, BBN63_32680.
Nicotinamide-beta-riboside <=> Nicotinamide. Nicotinamide-beta-riboside + Orthophosphate <=> Nicotinamide + alpha-D-Ribose 1-phosphate (R02294, EC 2.4.2.1). Catalysed by purine-nucleoside phosphorylase: BBN63_11890.
Nicotinamide-beta-riboside <=> Nicotinamide D-ribonucleotide. Nicotinamide D-ribonucleotide + H2O <=> Nicotinamide-beta-riboside + Orthophosphate (R02323, EC 3.1.3.5). Catalysed by 5'-nucleotidase: BBN63_18370; 5'-nucleotidase: BBN63_22555.
Nicotinamide D-ribonucleotide <=> NAD+. NAD+ + H2O <=> AMP + Nicotinamide D-ribonucleotide (R00103, EC 3.6.1.22). Catalysed by NAD+ diphosphatase: BBN63_10815.
Nicotinamide D-ribonucleotide <=> NAD+. ATP + Nicotinamide D-ribonucleotide <=> Diphosphate + NAD+ (R00137, EC 2.7.7.1, 2.7.7.18). Catalysed by nicotinate-nucleotide adenylyltransferase: BBN63_23790; HTH-type transcriptional regulator, transcriptional repressor of NAD biosynthesis genes: BBN63_27705.
Nicotinamide D-ribonucleotide <=> Nicotinate D-ribonucleotide. Nicotinamide D-ribonucleotide + H2O <=> Nicotinate D-ribonucleotide + Ammonia (R02322, EC 3.5.1.42). Catalysed by nicotinamide-nucleotide amidase: BBN63_08100.
Nicotinamide-beta-riboside <=> Nicotinamide D-ribonucleotide. ATP + Nicotinamide-beta-riboside <=> ADP + Nicotinamide D-ribonucleotide (R02324, EC 2.7.1.22). Catalysed by HTH-type transcriptional regulator, transcriptional repressor of NAD biosynthesis genes: BBN63_27705.
L-Rhamnose <=> L-Rhamnulose (R02437, EC 5.3.1.14). Catalysed by L-rhamnose isomerase / sugar isomerase: BBN63_04030.
Deoxycytidine <=> Deoxyuridine. Deoxycytidine + H2O <=> Deoxyuridine + Ammonia (R02485, EC 3.5.4.5). Catalysed by cytidine deaminase: BBN63_12010, BBN63_18375, BBN63_18670.
Deoxyuridine <=> dUMP. ATP + Deoxyuridine <=> ADP + dUMP (R02099, EC 2.7.1.21). Catalysed by thymidine kinase: BBN63_07645.
Deoxyuridine <=> dUMP. dUMP + H2O <=> Deoxyuridine + Orthophosphate (R02102, EC 3.1.3.5). Catalysed by 5'-nucleotidase: BBN63_18370; 5'-nucleotidase: BBN63_22555.
Deoxyuridine <=> Uracil. Deoxyuridine + Orthophosphate <=> Uracil + 2-Deoxy-D-ribose 1-phosphate (R02484, EC 2.4.2.4, 2.4.2.1). Catalysed by thymidine phosphorylase: BBN63_12005; purine-nucleoside phosphorylase: BBN63_11890.
beta-D-Fructose 6-phosphate <=> alpha-D-Glucose 6-phosphate. alpha-D-Glucose 6-phosphate <=> beta-D-Fructose 6-phosphate (R02740, EC 5.3.1.9). Catalysed by glucose-6-phosphate isomerase: BBN63_26855.
2-Deoxy-D-ribose 1-phosphate <=> 2-Deoxy-D-ribose 5-phosphate (R02749, EC 5.4.2.7). Catalysed by phosphopentomutase: BBN63_08735.
2-Deoxy-D-ribose 5-phosphate <=> D-Glyceraldehyde 3-phosphate. 2-Deoxy-D-ribose 5-phosphate <=> D-Glyceraldehyde 3-phosphate + Acetaldehyde (R01066, EC 4.1.2.4). Catalysed by deoxyribose-phosphate aldolase: BBN63_11910.
2-Deoxy-D-ribose 5-phosphate <=> Deoxyribose. 2-Deoxy-D-ribose 5-phosphate + ADP <=> Deoxyribose + ATP (R02750, EC 2.7.1.15). Catalysed by ribokinase: BBN63_26450, BBN63_33780.
3-Oxoacyl-[acyl-carrier protein] <=> (3R)-3-Hydroxyacyl-[acyl-carrier protein]. (3R)-3-Hydroxyacyl-[acyl-carrier protein] + NADP+ <=> 3-Oxoacyl-[acyl-carrier protein] + NADPH + H+ (R02767, EC 1.1.1.100). Catalysed by 3-oxoacyl-[acyl-carrier protein] reductase: BBN63_02445, BBN63_05740, BBN63_17595, BBN63_27055, BBN63_27345, BBN63_27430, BBN63_28630, BBN63_30005, BBN63_30210.
UDP-N-acetylmuramoyl-L-alanine <=> UDP-N-acetylmuramoyl-L-alanyl-D-glutamate. ATP + UDP-N-acetylmuramoyl-L-alanine + D-Glutamate <=> ADP + Orthophosphate + UDP-N-acetylmuramoyl-L-alanyl-D-glutamate (R02783, EC 6.3.2.9). Catalysed by UDP-N-acetylmuramoylalanine--D-glutamate ligase: murD (BBN63_26160).
UDP-N-acetylmuramoyl-L-alanyl-gamma-D-glutamyl-L-lysine <=> UDPMurNAc(oyl-L-Ala-D-gamma-Glu-L-Lys-D-Ala-D-Ala). ATP + UDP-N-acetylmuramoyl-L-alanyl-gamma-D-glutamyl-L-lysine + D-Alanyl-D-alanine <=> ADP + Orthophosphate + UDPMurNAc(oyl-L-Ala-D-gamma-Glu-L-Lys-D-Ala-D-Ala) (R04573, EC 6.3.2.10). Catalysed by UDP-N-acetylmuramoyl-tripeptide--D-alanyl-D-alanine ligase: BBN63_26150.
UDPMurNAc(oyl-L-Ala-D-gamma-Glu-L-Lys-D-Ala-D-Ala) <=> MurAc(oyl-L-Ala-D-gamma-Glu-L-Lys-D-Ala-D-Ala)-diphospho-undecaprenol. UDPMurNAc(oyl-L-Ala-D-gamma-Glu-L-Lys-D-Ala-D-Ala) + di-trans,poly-cis-Undecaprenyl phosphate <=> UMP + MurAc(oyl-L-Ala-D-gamma-Glu-L-Lys-D-Ala-D-Ala)-diphospho-undecaprenol (R05629, EC 2.7.8.13). Catalysed by phospho-N-acetylmuramoyl-pentapeptide-transferase: BBN63_26155.
MurAc(oyl-L-Ala-D-gamma-Glu-L-Lys-D-Ala-D-Ala)-diphospho-undecaprenol <=> Undecaprenyl-diphospho-N-acetylmuramoyl-(N-acetylglucosamine)-L-alanyl-gamma-D-glutamyl-L-lysyl-D-alanyl-D-alanine. MurAc(oyl-L-Ala-D-gamma-Glu-L-Lys-D-Ala-D-Ala)-diphospho-undecaprenol + UDP-N-acetyl-alpha-D-glucosamine <=> Undecaprenyl-diphospho-N-acetylmuramoyl-(N-acetylglucosamine)-L-alanyl-gamma-D-glutamyl-L-lysyl-D-alanyl-D-alanine + UDP (R05662, EC 2.4.1.227). Catalysed by UDP-N-acetylglucosamine--N-acetylmuramyl-(pentapeptide) pyrophosphoryl-undecaprenol N-acetylglucosamine transferase: BBN63_26170.
Undecaprenyl-diphospho-N-acetylmuramoyl-(N-acetylglucosamine)-L-alanyl-gamma-D-glutamyl-L-lysyl-D-alanyl-D-alanine <=> Undecaprenyl-diphospho-N-acetylmuramoyl-(N-acetylglucosamine)-L-alanyl-D-isoglutaminyl-L-lysyl-D-alanyl-D-alanine. ATP + Undecaprenyl-diphospho-N-acetylmuramoyl-(N-acetylglucosamine)-L-alanyl-gamma-D-glutamyl-L-lysyl-D-alanyl-D-alanine + Ammonia <=> ADP + Orthophosphate + Undecaprenyl-diphospho-N-acetylmuramoyl-(N-acetylglucosamine)-L-alanyl-D-isoglutaminyl-L-lysyl-D-alanyl-D-alanine (R05030, EC 6.3.5.13). Catalysed by lipid II isoglutaminyl synthase (glutamine-hydrolysing): BBN63_30650; lipid II isoglutaminyl synthase (glutamine-hydrolysing): BBN63_30655.
XTP <=> Xanthosine 5'-phosphate. XTP + H2O <=> Xanthosine 5'-phosphate + Diphosphate (R02720, EC 3.6.1.66). Catalysed by XTP/dITP diphosphohydrolase: BBN63_22305.
Pantetheine <=> Pantetheine 4'-phosphate. ATP + Pantetheine <=> ADP + Pantetheine 4'-phosphate (R02971, EC 2.7.1.33). Catalysed by type I pantothenate kinase: BBN63_12780; type III pantothenate kinase: BBN63_14130.
UDP-N-acetylmuramoyl-L-alanine <=> UDP-N-acetylmuramate. ATP + UDP-N-acetylmuramate + L-Alanine <=> ADP + Orthophosphate + UDP-N-acetylmuramoyl-L-alanine (R03193, EC 6.3.2.8). Catalysed by UDP-N-acetylmuramate--alanine ligase: BBN63_06520.
O-Acetyl-L-homoserine <=> L-Cystathionine. O-Acetyl-L-homoserine + L-Cysteine <=> L-Cystathionine + Acetate (R03217, EC 2.5.1.48). Catalysed by cystathionine gamma-synthase: BBN63_11770.
4-Trimethylammoniobutanal <=> 4-Trimethylammoniobutanoate. 4-Trimethylammoniobutanal + NAD+ + H2O <=> 4-Trimethylammoniobutanoate + NADH + H+ (R03283, EC 1.2.1.3). Catalysed by aldehyde dehydrogenase (NAD+): BBN63_11915, BBN63_14320, BBN63_28010, BBN63_32105, BBN63_32140, BBN63_32180.
3-Hydroxyphenylacetate <=> 3,4-Dihydroxyphenylacetate. 3-Hydroxyphenylacetate + Oxygen + NADH + H+ <=> 3,4-Dihydroxyphenylacetate + NAD+ + H2O (R03299, EC 1.14.14.9). Catalysed by 4-hydroxyphenylacetate 3-monooxygenase: BBN63_09610.
2-Carboxy-2,5-dihydro-5-oxofuran-2-acetate <=> 2-Oxo-2,3-dihydrofuran-5-acetate. 2-Carboxy-2,5-dihydro-5-oxofuran-2-acetate <=> 2-Oxo-2,3-dihydrofuran-5-acetate + CO2 (R03470, EC 4.1.1.44). Catalysed by 4-carboxymuconolactone decarboxylase: BBN63_31970, BBN63_32095; 3-oxoadipate enol-lactonase / 4-carboxymuconolactone decarboxylase: BBN63_05550.
2',3'-Cyclic AMP <=> 3'-AMP. 2',3'-Cyclic AMP + H2O <=> 3'-AMP (R03537, EC 3.1.4.16). Catalysed by 2',3'-cyclic-nucleotide 2'-phosphodiesterase / 3'-nucleotidase: BBN63_26560.
3'-AMP <=> Adenosine. 3'-AMP + H2O <=> Adenosine + Orthophosphate (R01562, EC 3.1.3.6). Catalysed by 2',3'-cyclic-nucleotide 2'-phosphodiesterase / 3'-nucleotidase: BBN63_26560.
2',3'-Cyclic UMP <=> 3'-UMP. 2',3'-Cyclic UMP + H2O <=> 3'-UMP (R03538, EC 3.1.4.16). Catalysed by 2',3'-cyclic-nucleotide 2'-phosphodiesterase / 3'-nucleotidase: BBN63_26560.
3'-UMP <=> Uridine. 3'-UMP + H2O <=> Uridine + Orthophosphate (R01877, EC 3.1.3.6). Catalysed by 2',3'-cyclic-nucleotide 2'-phosphodiesterase / 3'-nucleotidase: BBN63_26560.
Cyanate <=> Carbamate. Cyanate + H+ + HCO3- <=> CO2 + Carbamate (R03546, EC 4.2.1.104). Catalysed by cyanate lyase: BBN63_02050.
Carbamate <=> Carbamoyl phosphate. ATP + Carbamate <=> ADP + Carbamoyl phosphate (R01395, EC 6.3.5.5). Catalysed by carbamoyl-phosphate synthase large subunit: BBN63_29325; carbamoyl-phosphate synthase small subunit: BBN63_29320.
D-Allose 6-phosphate <=> D-Allulose 6-phosphate (R09030, EC 5.3.1.6). Catalysed by ribose 5-phosphate isomerase B: BBN63_23450, BBN63_33775.
L-Selenocysteine <=> L-Alanine + Hydrogen selenide. L-Selenocysteine + Reduced acceptor <=> Hydrogen selenide + L-Alanine + Acceptor (R03599, EC 4.4.1.16). Catalysed by cysteine desulfurase / selenocysteine lyase: BBN63_26980.
5,6-Dihydroxyindole <=> Indole-5,6-quinone. 2 5,6-Dihydroxyindole + Oxygen <=> 2 Indole-5,6-quinone + 2 H2O (R04884, EC 1.14.18.1). Catalysed by tyrosinase: BBN63_33140.
2-Dehydro-3-deoxy-L-fuconate <=> L-Fuconate. L-Fuconate <=> 2-Dehydro-3-deoxy-L-fuconate + H2O (R03688, EC 4.2.1.68). Catalysed by L-fuconate dehydratase: BBN63_28230.
Phylloquinone <=> Phylloquinol. Phylloquinone + NADH + H+ <=> Phylloquinol + NAD+ (R03816, EC 1.6.5.2). Catalysed by NAD(P)H dehydrogenase (quinone): BBN63_33295; NAD(P)H dehydrogenase (quinone): BBN63_05630, BBN63_14290.
Glutaminyl-tRNA <=> L-Glutamyl-tRNA(Gln). Glutaminyl-tRNA + L-Glutamate + Orthophosphate + ADP <=> L-Glutamyl-tRNA(Gln) + L-Glutamine + ATP + H2O (R03905, EC 6.3.5.7). Catalysed by aspartyl-tRNA(Asn)/glutamyl-tRNA(Gln) amidotransferase subunit A: BBN63_22635.
2',3'-Cyclic CMP <=> 3'-CMP. 2',3'-Cyclic CMP + H2O <=> 3'-CMP (R03929, EC 3.1.4.16). Catalysed by 2',3'-cyclic-nucleotide 2'-phosphodiesterase / 3'-nucleotidase: BBN63_26560.
3'-CMP <=> Cytidine. 3'-CMP + H2O <=> Cytidine + Orthophosphate (R02370, EC 3.1.3.6). Catalysed by 2',3'-cyclic-nucleotide 2'-phosphodiesterase / 3'-nucleotidase: BBN63_26560.
3-Hydroxyisovaleryl-CoA <=> 3-Methylcrotonyl-CoA. 3-Hydroxyisovaleryl-CoA <=> 3-Methylcrotonyl-CoA + H2O (R04137, EC 4.2.1.17). Catalysed by enoyl-CoA hydratase: BBN63_09515; 3-hydroxyacyl-CoA dehydrogenase / enoyl-CoA hydratase / 3-hydroxybutyryl-CoA epimerase: BBN63_04605.
Globoside <=> alpha-D-Galactosyl-(1->4)-beta-D-galactosyl-(1->4)-beta-D-glucosyl-(1<->1)-ceramide. alpha-D-Galactosyl-(1->4)-beta-D-galactosyl-(1->4)-beta-D-glucosyl-(1<->1)-ceramide + N-Acetyl-D-galactosamine <=> Globoside + H2O (R04184, EC 3.2.1.52). Catalysed by hexosaminidase: BBN63_12125, BBN63_22050, BBN63_22800, BBN63_27850.
alpha-D-Galactosyl-(1->4)-beta-D-galactosyl-(1->4)-beta-D-glucosyl-(1<->1)-ceramide <=> Lactosylceramide. alpha-D-Galactosyl-(1->4)-beta-D-galactosyl-(1->4)-beta-D-glucosyl-(1<->1)-ceramide + H2O <=> D-Galactose + Lactosylceramide (R03618, EC 3.2.1.22). Catalysed by alpha-galactosidase: BBN63_02065, BBN63_04760, BBN63_04780.
(2S,3S)-3-Hydroxy-2-methylbutanoyl-CoA <=> 2-Methylacetoacetyl-CoA. (2S,3S)-3-Hydroxy-2-methylbutanoyl-CoA + NAD+ <=> 2-Methylacetoacetyl-CoA + NADH + H+ (R04203, EC 1.1.1.35). Catalysed by 3-hydroxyacyl-CoA dehydrogenase / enoyl-CoA hydratase / 3-hydroxybutyryl-CoA epimerase: BBN63_04605.
(2S,3S)-3-Hydroxy-2-methylbutanoyl-CoA <=> 2-Methylbut-2-enoyl-CoA. (2S,3S)-3-Hydroxy-2-methylbutanoyl-CoA <=> 2-Methylbut-2-enoyl-CoA + H2O (R04204, EC 4.2.1.17). Catalysed by enoyl-CoA hydratase: BBN63_09515; 3-hydroxyacyl-CoA dehydrogenase / enoyl-CoA hydratase / 3-hydroxybutyryl-CoA epimerase: BBN63_04605.
2-Methylbut-2-enoyl-CoA <=> (S)-2-Methylbutanoyl-CoA. (S)-2-Methylbutanoyl-CoA + Acceptor <=> 2-Methylbut-2-enoyl-CoA + Reduced acceptor (R03172, EC 1.3.8.5, 1.3.8.7). Catalysed by acyl-CoA dehydrogenase: BBN63_28070; short-chain 2-methylacyl-CoA dehydrogenase: BBN63_22830.
O-1-Alk-1-enyl-2-acyl-sn-glycero-3-phosphoethanolamine <=> 1-Alkenyl-2-acylglycerol. O-1-Alk-1-enyl-2-acyl-sn-glycero-3-phosphoethanolamine + H2O <=> 1-Alkenyl-2-acylglycerol + Ethanolamine phosphate (R07381, EC 3.1.4.3). Catalysed by phospholipase C: BBN63_09215.
N-Acetyl-D-galactosaminyl-(N-acetylneuraminyl)-D-galactosyl-D-glucosylceramide <=> GM3. N-Acetyl-D-galactosaminyl-(N-acetylneuraminyl)-D-galactosyl-D-glucosylceramide + H2O <=> GM3 + N-Acetyl-D-galactosamine (R04586, EC 3.2.1.52). Catalysed by hexosaminidase: BBN63_12125, BBN63_22050, BBN63_22800, BBN63_27850.
GM3 <=> Lactosylceramide. Lactosylceramide + N-Acetylneuraminate <=> GM3 + H2O (R03491, EC 3.2.1.18). Catalysed by sialidase-1: BBN63_01630.
3-(3-Hydroxyphenyl)propanoic acid <=> 3-(2,3-Dihydroxyphenyl)propanoate. 3-(3-Hydroxyphenyl)propanoic acid + Oxygen + NADH + H+ <=> 3-(2,3-Dihydroxyphenyl)propanoate + H2O + NAD+ (R06786, EC 1.14.13.127). Catalysed by 3-(3-hydroxy-phenyl)propionate hydroxylase: BBN63_08005.
Phenylpropanoate <=> cis-3-(Carboxy-ethyl)-3,5-cyclo-hexadiene-1,2-diol. Phenylpropanoate + Oxygen + NADH + H+ <=> cis-3-(Carboxy-ethyl)-3,5-cyclo-hexadiene-1,2-diol + NAD+ (R06782, EC 1.14.12.19). Catalysed by 3-phenylpropionate/trans-cinnamate dioxygenase ferredoxin reductase component: BBN63_09150, BBN63_24235, BBN63_26045; 3-phenylpropionate/trans-cinnamate dioxygenase ferredoxin component: BBN63_26970.
5-Hydroxyindoleacetaldehyde <=> 5-Hydroxyindoleacetate. 5-Hydroxyindoleacetaldehyde + NAD+ + H2O <=> 5-Hydroxyindoleacetate + H+ + NADH (R04903, EC 1.2.1.3). Catalysed by aldehyde dehydrogenase (NAD+): BBN63_11915, BBN63_14320, BBN63_28010, BBN63_32105, BBN63_32140, BBN63_32180.
Se-Methyl-L-selenocysteine <=> Methaneselenol. Se-Methyl-L-selenocysteine + H2O <=> Pyruvate + Ammonia + Methaneselenol (R09366, EC 4.4.1.1). Catalysed by cystathionine gamma-lyase: BBN63_16965.
L-Selenocysteine <=> L-Selenocystathionine. O-Phosphorylhomoserine + L-Selenocysteine <=> L-Selenocystathionine + Orthophosphate (R04944, EC 2.5.1.48). Catalysed by cystathionine gamma-synthase: BBN63_11770.
L-Selenocystathionine <=> Selenohomocysteine. L-Selenocystathionine + H2O <=> Selenohomocysteine + Ammonia + Pyruvate (R04941, EC 4.4.1.13). Catalysed by cysteine-S-conjugate beta-lyase: BBN63_15070.
Selenohomocysteine <=> L-Selenomethionine. Selenohomocysteine + 5-Methyltetrahydropteroyltri-L-glutamate <=> L-Selenomethionine + Tetrahydropteroyltri-L-glutamate (R09365, EC 2.1.1.13, 2.1.1.14). Catalysed by 5-methyltetrahydrofolate--homocysteine methyltransferase: BBN63_28280; 5-methyltetrahydropteroyltriglutamate--homocysteine methyltransferase: BBN63_02665.
L-Selenomethionine <=> Methaneselenol. L-Selenomethionine + H2O <=> Methaneselenol + Ammonia + 2-Oxobutanoate (R04770, EC 4.4.1.1, 4.4.1.11). Catalysed by cystathionine gamma-lyase: BBN63_16965; methionine-gamma-lyase: BBN63_30415.
L-Selenomethionine <=> Selenomethionyl-tRNA(Met). ATP + L-Selenomethionine + tRNA(Met) <=> AMP + Diphosphate + Selenomethionyl-tRNA(Met) (R04773, EC 6.1.1.10). Catalysed by methionyl-tRNA synthetase: BBN63_16275.
L-Selenocysteine <=> L-Selenocystathionine. O-Succinyl-L-homoserine + L-Selenocysteine <=> L-Selenocystathionine + Succinate (R04946, EC 2.5.1.48). Catalysed by cystathionine gamma-synthase: BBN63_11770.
GA2 <=> Lactosylceramide. GA2 + H2O <=> Lactosylceramide + N-Acetyl-D-galactosamine (R03492, EC 3.2.1.52). Catalysed by hexosaminidase: BBN63_12125, BBN63_22050, BBN63_22800, BBN63_27850.
2',3'-Cyclic GMP <=> Guanosine 3'-phosphate. 2',3'-Cyclic GMP + H2O <=> Guanosine 3'-phosphate (R05135, EC 3.1.4.16). Catalysed by 2',3'-cyclic-nucleotide 2'-phosphodiesterase / 3'-nucleotidase: BBN63_26560.
Guanosine 3'-phosphate <=> Guanosine. Guanosine 3'-phosphate + H2O <=> Guanosine + Orthophosphate (R02148, EC 3.1.3.6). Catalysed by 2',3'-cyclic-nucleotide 2'-phosphodiesterase / 3'-nucleotidase: BBN63_26560.
trans-3-Chloroacrylic acid <=> trans-3-Chloroallyl aldehyde. trans-3-Chloroallyl aldehyde + H2O <=> trans-3-Chloroacrylic acid + 2 H+ (R05237, EC 1.2.1.3). Catalysed by aldehyde dehydrogenase (NAD+): BBN63_11915, BBN63_14320, BBN63_28010, BBN63_32105, BBN63_32140, BBN63_32180.
trans-3-Chloroallyl aldehyde <=> trans-3-Chloro-2-propene-1-ol. trans-3-Chloro-2-propene-1-ol + NAD+ <=> trans-3-Chloroallyl aldehyde + NADH + H+ (R05233, EC 1.1.1.1). Catalysed by S-(hydroxymethyl)glutathione dehydrogenase / alcohol dehydrogenase: BBN63_28015; alcohol dehydrogenase, propanol-preferring: BBN63_25565.
cis-3-Chloroacrylic acid <=> cis-3-Chloroallyl aldehyde. cis-3-Chloroallyl aldehyde + H2O <=> cis-3-Chloroacrylic acid + 2 H+ (R05238, EC 1.2.1.3). Catalysed by aldehyde dehydrogenase (NAD+): BBN63_11915, BBN63_14320, BBN63_28010, BBN63_32105, BBN63_32140, BBN63_32180.
cis-3-Chloroallyl aldehyde <=> cis-3-Chloro-2-propene-1-ol. cis-3-Chloro-2-propene-1-ol + NAD+ <=> cis-3-Chloroallyl aldehyde + NADH + H+ (R05234, EC 1.1.1.1). Catalysed by S-(hydroxymethyl)glutathione dehydrogenase / alcohol dehydrogenase: BBN63_28015; alcohol dehydrogenase, propanol-preferring: BBN63_25565.
Chloroacetic acid <=> Chloroacetaldehyde. Chloroacetaldehyde + NAD+ + H2O <=> Chloroacetic acid + NADH + H+ (R05286, EC 1.2.1.3). Catalysed by aldehyde dehydrogenase (NAD+): BBN63_11915, BBN63_14320, BBN63_28010, BBN63_32105, BBN63_32140, BBN63_32180.
Chloroacetic acid <=> Glycolate. Chloroacetic acid + H2O <=> Glycolate + Hydrochloric acid (R05287, EC 3.8.1.3). Catalysed by haloacetate dehalogenase: BBN63_18075.
Adipate semialdehyde <=> Adipate. Adipate semialdehyde + NADP+ + H2O <=> Adipate + NADPH + H+ (R05099, EC 1.2.1.4). Catalysed by NADP-dependent aldehyde dehydrogenase: BBN63_27130.
4-Chlorophenol <=> 4-Chlorocatechol. 4-Chlorophenol + Oxygen + NADPH + H+ <=> 4-Chlorocatechol + NADP+ + H2O (R05441, EC 1.14.13.20). Catalysed by 2,4-dichlorophenol 6-monooxygenase: BBN63_05670.
L-Allothreonine <=> Glycine. L-Allothreonine <=> Glycine + Acetaldehyde (R06171, EC 4.1.2.48). Catalysed by threonine aldolase: BBN63_31295.
(R)-Lipoate <=> Lipoyl-AMP. ATP + (R)-Lipoate <=> Diphosphate + Lipoyl-AMP (R07770, EC 6.3.1.20). Catalysed by lipoate---protein ligase: BBN63_05480.
3-Fluoro-cis,cis-muconate <=> 4-Fluoromuconolactone (R08116, EC 5.5.1.1). Catalysed by muconate cycloisomerase: BBN63_04295.
1D-chiro-Inositol <=> 1-Keto-D-chiro-inositol. 1D-chiro-Inositol + NAD+ <=> 1-Keto-D-chiro-inositol + NADH + H+ (R09951, EC 1.1.1.369). Catalysed by myo-inositol 2-dehydrogenase / D-chiro-inositol 1-dehydrogenase: BBN63_05715.
Linamarin <=> Acetone cyanohydrin. Linamarin + H2O <=> Acetone cyanohydrin + beta-D-Glucose (R10040, EC 3.2.1.21). Catalysed by beta-glucosidase: BBN63_03700, BBN63_03785, BBN63_03850, BBN63_24390; beta-glucosidase: BBN63_03730, BBN63_04590, BBN63_09045, BBN63_22740, BBN63_33420.
Propan-2-ol <=> Acetone. Acetone + NADPH + H+ <=> Propan-2-ol + NADP+ (R01550, EC 1.1.1.80). Catalysed by isopropanol dehydrogenase (NADP+): BBN63_32685.
(S)-2-Aminobutanoate <=> 2-Oxobutanoate. (S)-2-Aminobutanoate + 2-Oxoglutarate <=> 2-Oxobutanoate + L-Glutamate (R10991, EC 2.6.1.42). Catalysed by branched-chain amino acid aminotransferase: BBN63_09095, BBN63_29020.
(S)-2-Aminobutanoate <=> gamma-L-Glutamyl-L-2-aminobutyrate. ATP + L-Glutamate + (S)-2-Aminobutanoate <=> ADP + Orthophosphate + gamma-L-Glutamyl-L-2-aminobutyrate (R10993, EC 6.3.2.2). Catalysed by glutamate---cysteine ligase: BBN63_03430.
(R)-Lipoate <=> Enzyme N6-(lipoyl)lysine. ATP + (R)-Lipoate + [Lipoyl-carrier protein]-L-lysine <=> Protein N6-(lipoyl)lysine + AMP + Diphosphate (R11143, EC 6.3.1.20). Catalysed by lipoate---protein ligase: BBN63_05480.
Isomaltose <=> D-Glucose. Isomaltose + H2O <=> alpha-D-Glucose + D-Glucose (R01718, EC 3.2.1.10). Catalysed by oligo-1,6-glucosidase: BBN63_02070.
(R)-Lipoate <=> Lipoylprotein. ATP + (R)-Lipoate + Glycine cleavage system H <=> Lipoylprotein + AMP + Diphosphate (R12433, EC 6.3.1.20). Catalysed by lipoate---protein ligase: BBN63_05480.
Dihydrolipoate <=> Dihydrolipoyl-AMP. ATP + Dihydrolipoate <=> Dihydrolipoyl-AMP + Diphosphate (R12434). Catalysed by lipoate---protein ligase: BBN63_05480.
Bilirubin <=> Biliverdin. Bilirubin + Oxidised coenzyme F420-(gamma-Glu)n <=> Biliverdin + Reduced coenzyme F420-(gamma-Glu)n (R12481, EC 1.3.98.-). Catalysed by F420H(2)-dependent biliverdin reductase: BBN63_15130.
Daidzin <=> Daidzein. Daidzin + H2O <=> Daidzein + beta-D-Glucose (R13051, EC 3.2.1.21). Catalysed by beta-glucosidase: BBN63_03700, BBN63_03785, BBN63_03850, BBN63_24390; beta-glucosidase: BBN63_03730, BBN63_04590, BBN63_09045, BBN63_22740, BBN63_33420.
Acyl-[acyl-carrier protein] + Malonyl-[acyl-carrier protein] <=> 3-Oxoacyl-[acyl-carrier protein] + CO2 + Acyl-carrier protein (R02768, EC 2.3.1.179). Catalysed by 3-oxoacyl-[acyl-carrier-protein] synthase II: BBN63_24415.

Other genes on the map
BBN63_20940: acyl-CoA desaturase [K00507; EC 1.14.19.1]
BBN63_10010: F0F1 ATP synthase subunit alpha [K02111; EC 7.1.2.2, 7.2.2.1]
BBN63_10000: F0F1 ATP synthase subunit beta [K02112; EC 7.1.2.2, 7.2.2.1]
BBN63_10015: F0F1 ATP synthase subunit delta [K02113]
BBN63_09995: ATP synthase F1 subunit epsilon [K02114]
BBN63_10005: F0F1 ATP synthase subunit gamma [K02115]
BBN63_09450: cytochrome c oxidase subunit I [K02274; EC 7.1.1.9]
BBN63_25835: cytochrome c oxidase subunit I [K02274; EC 7.1.1.9]
BBN63_25830: cytochrome c oxidase subunit II [K02275; EC 7.1.1.9]
BBN63_10535: glucosamine-6-phosphate deaminase [K02564; EC 3.5.99.6]
BBN63_26140: cell division protein [K03587; EC 3.4.16.4]
BBN63_05150: FAD-dependent oxidoreductase [K03885; EC 1.6.5.9]
BBN63_18165: FAD-dependent oxidoreductase [K03885; EC 1.6.5.9]
BBN63_21185: NADH dehydrogenase [K03885; EC 1.6.5.9]
BBN63_33545: NADH dehydrogenase [K03885; EC 1.6.5.9]
BBN63_25860: cystathionine beta-lyase [K03889; EC 7.1.1.8]
BBN63_25870: ubiquinol-cytochrome c reductase cytochrome b subunit [K03891; EC 7.1.1.8]
BBN63_10190: penicillin-binding protein [K05364]
BBN63_16615: penicillin-binding protein [K05364]
BBN63_27105: penicillin-binding protein [K05364]
BBN63_04870: hypothetical protein [K07258; EC 3.4.16.4]
BBN63_12195: D-alanyl-D-alanine carboxypeptidase [K07258; EC 3.4.16.4]
BBN63_16390: D-alanyl-D-alanine carboxypeptidase [K07258; EC 3.4.16.4]
BBN63_19710: hypothetical protein [K07258; EC 3.4.16.4]
BBN63_14265: D-alanyl-D-alanine carboxypeptidase/D-alanyl-D-alanine-endopeptidase [K07259; EC 3.4.16.4, 3.4.21.-]
BBN63_02755: L-lysine 6-monooxygenase [K10531; EC 1.14.13.195, 1.14.13.196]

Modules complete in this genome
Valine/isoleucine biosynthesis, pyruvate => valine / 2-oxobutanoate => isoleucine (M00019)
Serine biosynthesis, glycerate-3P => serine (M00020)
GABA (gamma-Aminobutyrate) shunt (M00027)
C10-C20 isoprenoid biosynthesis, bacteria (M00364)
C10-C20 isoprenoid biosynthesis, archaea (M00365)
Histidine biosynthesis, PRPP => histidine (M00026)
Ornithine biosynthesis, glutamate => ornithine (M00028)
Methionine degradation (M00035)
De novo purine biosynthesis, PRPP + glutamine => IMP (M00048)
Adenine ribonucleotide biosynthesis, IMP => ADP,ATP (M00049)
Guanine ribonucleotide biosynthesis, IMP => GDP,GTP (M00050)
Pyrimidine ribonucleotide biosynthesis, UMP => UDP/UTP,CDP/CTP (M00052)
Ectoine biosynthesis, aspartate => ectoine (M00033)
Deoxyribonucleotide biosynthesis, ADP/GDP/CDP/UDP => dATP/dGTP/dCTP/dUTP (M00053)
beta-Oxidation, acyl-CoA synthesis (M00086)
Cysteine biosynthesis, homocysteine + serine => cysteine (M00338)
NADH:quinone oxidoreductase, prokaryotes (M00144)
Succinate dehydrogenase, prokaryotes (M00149)
Citrate cycle, first carbon oxidation, oxaloacetate => 2-oxoglutarate (M00010)
Citrate cycle, second carbon oxidation, 2-oxoglutarate => oxaloacetate (M00011)
Glycolysis, core module involving three-carbon compounds (M00002)
Gluconeogenesis, oxaloacetate => fructose-6P (M00003)
Pentose phosphate pathway (Pentose phosphate cycle) (M00004)
PRPP biosynthesis, ribose-5P => PRPP (M00005)
Pentose phosphate pathway, oxidative phase, glucose-6P => ribulose-5P (M00006)
Glycolysis (Embden-Meyerhof pathway), glucose => pyruvate (M00001)
NAD biosynthesis, aspartate => quinolinate => NAD (M00115)
Pentose phosphate pathway, non-oxidative phase, fructose-6P => ribose-5P (M00007)
Citrate cycle (TCA cycle, Krebs cycle) (M00009)
Proline biosynthesis, glutamate => proline (M00015)
Lysine biosynthesis, succinyl-DAP pathway, aspartate => lysine (M00016)
Threonine biosynthesis, aspartate => homoserine => threonine (M00018)
Coenzyme A biosynthesis, pantothenate => CoA (M00120)
Heme biosynthesis, plants and bacteria, glutamate => heme (M00121)
Cobalamin biosynthesis, cobyrinate a,c-diamide => cobalamin (M00122)
C5 isoprenoid biosynthesis, non-mevalonate pathway (M00096)
Lycopene biosynthesis, geranylgeranyl-PP => lycopene (M00097)
Propanoyl-CoA metabolism, propanoyl-CoA => succinyl-CoA (M00741)
Purine degradation, xanthine => urea (M00546)
Cytochrome bc1 complex respiratory unit (M00151)
Cytochrome c oxidase, prokaryotes (M00155)
UDP-Glc biosynthesis, Glc => UDP-Glc (M00549)
Betaine biosynthesis, choline => betaine (M00555)
Glycine cleavage system (M00621)
Galactose degradation, Leloir pathway, galactose => alpha-D-glucose-1P (M00632)
UDP-Gal biosynthesis, Gal => UDP-Gal (M00554)
Isoleucine biosynthesis, threonine => 2-oxobutanoate => isoleucine (M00570)
F-type ATPase, prokaryotes and chloroplasts (M00157)
Phosphate acetyltransferase-acetate kinase pathway, acetyl-CoA => acetate (M00579)
Leucine biosynthesis, 2-oxoisovalerate => 2-oxoisocaproate (M00432)
CAM (Crassulacean acid metabolism), dark (M00168)
Pyruvate oxidation, pyruvate => acetyl-CoA (M00307)
beta-Oxidation (M00087)
Phosphatidylethanolamine (PE) biosynthesis, PA => PS => PE (M00093)
Arginine biosynthesis, ornithine => arginine (M00844)
Siroheme biosynthesis, glutamyl-tRNA => siroheme (M00846)
Lipoic acid biosynthesis, plants and bacteria, octanoyl-ACP => dihydrolipoyl-E2/H (M00881)
Pyrimidine deoxyribonucleotide biosynthesis, UDP => dTTP (M00938)
Proline degradation, proline => glutamate (M00970)
Proline metabolism (M00972)
Heme biosynthesis, bacteria, glutamyl-tRNA => coproporphyrin III => heme (M00926)
UDP-GlcNAc biosynthesis, prokaryotes, Fru-6P => UDP-GlcNAc (M00909)
Adenine ribonucleotide degradation, AMP => Urate (M00958)
Pyridoxal phosphate biosynthesis, R5P + glyceraldehyde-3P + glutamine => pyridoxal-P (M00916)
Menaquinone biosynthesis, futalosine pathway (M00930)
UDP-MurNAc biosynthesis, Fru-6P => UDP-MurNAc (M00995)
Ornithine-ammonia cycle (M00978)
GDP-Man biosynthesis, Fru-6P => GDP-Man (M01000)
